A KEGG organism pathway
Organism: Bradyrhizobium guangdongense (Prokaryotes > Bacteria > Alphaproteobacteria > Bradyrhizobium) (part 3 of 9)
Projected from a reference pathway through KEGG orthologs, so not all of it need apply to this organism.

Reaction sequence 24
(6) Hypoxanthine <=> Xanthine. Hypoxanthine + NAD+ + H2O <=> Xanthine + NADH + H+ (R01768, EC 1.17.1.4). Catalysed by xanthine dehydrogenase YagR molybdenum-binding subunit: X265_29115, X265_29980; xanthine dehydrogenase YagS FAD-binding subunit: X265_29120, X265_29985; xanthine dehydrogenase YagT iron-sulfur-binding subunit: X265_29125, X265_29990.
(7) Xanthine <=> Urate. Xanthine + NAD+ + H2O <=> Urate + NADH + H+ (R02103, EC 1.17.1.4). Catalysed by xanthine dehydrogenase YagR molybdenum-binding subunit: X265_29115, X265_29980; xanthine dehydrogenase YagS FAD-binding subunit: X265_29120, X265_29985; xanthine dehydrogenase YagT iron-sulfur-binding subunit: X265_29125, X265_29990.

Reaction sequence 25
(1) IMP <=> Xanthosine 5'-phosphate. IMP + NAD+ + H2O <=> Xanthosine 5'-phosphate + NADH + H+ (R01130, EC 1.1.1.205). Catalysed by IMP dehydrogenase: X265_23530.
(2) Xanthosine 5'-phosphate <=> GMP. ATP + Xanthosine 5'-phosphate + Ammonia <=> AMP + Diphosphate + GMP (R01230, EC 6.3.5.2). Catalysed by GMP synthase (glutamine-hydrolysing): X265_01495, X265_23475. Alternatively: ATP + Xanthosine 5'-phosphate + L-Glutamine + H2O <=> AMP + Diphosphate + GMP + L-Glutamate (R01231, EC 6.3.5.2). Catalysed by GMP synthase (glutamine-hydrolysing): X265_01495, X265_23475.
(3) GMP <=> GDP. ATP + GMP <=> ADP + GDP (R00332, EC 2.7.4.8). Catalysed by guanylate kinase: X265_17050.
(4) GDP <=> GTP. ATP + GDP <=> ADP + GTP (R00330, EC 2.7.4.6). Catalysed by nucleoside-diphosphate kinase: X265_17145.

Reaction sequence 26
(1) UMP <=> UDP. ATP + UMP <=> ADP + UDP (R00158, EC 2.7.4.22). Catalysed by uridylate kinase: X265_20795.
(2) UDP <=> UTP. ATP + UDP <=> ADP + UTP (R00156, EC 2.7.4.6). Catalysed by nucleoside-diphosphate kinase: X265_17145.
(3) UTP <=> CTP. ATP + UTP + Ammonia <=> ADP + Orthophosphate + CTP (R00571, EC 6.3.4.2). Catalysed by CTP synthase: X265_20590. Alternatively: ATP + UTP + L-Glutamine + H2O <=> ADP + Orthophosphate + CTP + L-Glutamate (R00573, EC 6.3.4.2). Catalysed by CTP synthase: X265_20590.
(4) CTP <=> CDP. ATP + CDP <=> ADP + CTP (R00570, EC 2.7.4.6). Catalysed by nucleoside-diphosphate kinase: X265_17145.

Reaction sequence 27
(1) Sedoheptulose 7-phosphate <=> D-glycero-beta-D-manno-Heptose 7-phosphate (R05645, EC 5.3.1.28). Catalysed by D-sedoheptulose 7-phosphate isomerase: X265_38405.
(2) D-glycero-beta-D-manno-Heptose 7-phosphate <=> D-glycero-beta-D-manno-Heptose 1,7-bisphosphate. ATP + D-glycero-beta-D-manno-Heptose 7-phosphate <=> ADP + D-glycero-beta-D-manno-Heptose 1,7-bisphosphate (R05646, EC 2.7.1.167). Catalysed by D-beta-D-heptose 7-phosphate kinase / D-beta-D-heptose 1-phosphate adenosyltransferase: X265_14055.
(3) D-glycero-beta-D-manno-Heptose 1,7-bisphosphate <=> D-glycero-beta-D-manno-Heptose 1-phosphate. D-glycero-beta-D-manno-Heptose 1,7-bisphosphate + H2O <=> D-glycero-beta-D-manno-Heptose 1-phosphate + Orthophosphate (R05647, EC 3.1.3.82). Catalysed by D-glycero-D-manno-heptose 1,7-bisphosphate phosphatase: X265_13835.
(4) D-glycero-beta-D-manno-Heptose 1-phosphate <=> ADP-D-glycero-beta-D-manno-heptose. ATP + D-glycero-beta-D-manno-Heptose 1-phosphate <=> Diphosphate + ADP-D-glycero-beta-D-manno-heptose (R05644, EC 2.7.7.70). Catalysed by D-beta-D-heptose 7-phosphate kinase / D-beta-D-heptose 1-phosphate adenosyltransferase: X265_14055.
(5) ADP-D-glycero-beta-D-manno-heptose <=> ADP-L-glycero-beta-D-manno-heptose (R05176, EC 5.1.3.20). Catalysed by ADP-L-glycero-D-manno-heptose 6-epimerase: rfaD (X265_14050).

Reaction sequence 28
(1) L-Tyrosine <=> 3-(4-Hydroxyphenyl)pyruvate. L-Tyrosine + 2-Oxoglutarate <=> 3-(4-Hydroxyphenyl)pyruvate + L-Glutamate (R00734, EC 2.6.1.1, 2.6.1.57, 2.6.1.9). Catalysed by aspartate aminotransferase: X265_31405, X265_35740, X265_38460, X265_39480, X265_39810; histidinol-phosphate aminotransferase: X265_32960, hisC; aromatic-amino-acid transaminase: X265_37560.
(2) 3-(4-Hydroxyphenyl)pyruvate <=> Homogentisate. 3-(4-Hydroxyphenyl)pyruvate + Oxygen <=> Homogentisate + CO2 (R02521, EC 1.13.11.27). Catalysed by 4-hydroxyphenylpyruvate dioxygenase: hppD (X265_02555).
(3) Homogentisate <=> 4-Maleylacetoacetate. Homogentisate + Oxygen <=> 4-Maleylacetoacetate (R02519, EC 1.13.11.5). Catalysed by homogentisate 1,2-dioxygenase: X265_02535.
(4) 4-Maleylacetoacetate <=> 4-Fumarylacetoacetate (R03181, EC 5.2.1.2). Catalysed by maleylacetoacetate isomerase: maiA (X265_03870).
(5) 4-Fumarylacetoacetate <=> Acetoacetate + Fumarate. Acetoacetate + Fumarate <=> 4-Fumarylacetoacetate + H2O (R01364, EC 3.7.1.2). Catalysed by fumarylacetoacetase: fahA (X265_02540).

Reaction sequence 29
(1) Pantothenate <=> D-4'-Phosphopantothenate. ATP + Pantothenate <=> ADP + D-4'-Phosphopantothenate (R03018, EC 2.7.1.33). Catalysed by type I pantothenate kinase: X265_00965.
(2) D-4'-Phosphopantothenate <=> (R)-4'-Phosphopantothenoyl-L-cysteine. CTP + D-4'-Phosphopantothenate + L-Cysteine <=> CMP + Diphosphate + (R)-4'-Phosphopantothenoyl-L-cysteine (R04231, EC 6.3.2.5). Catalysed by phosphopantothenoylcysteine decarboxylase / phosphopantothenate---cysteine ligase: coaBC (X265_00345).
(3) (R)-4'-Phosphopantothenoyl-L-cysteine <=> Pantetheine 4'-phosphate. (R)-4'-Phosphopantothenoyl-L-cysteine <=> Pantetheine 4'-phosphate + CO2 (R03269, EC 4.1.1.36). Catalysed by phosphopantothenoylcysteine decarboxylase / phosphopantothenate---cysteine ligase: coaBC.
(4) Pantetheine 4'-phosphate <=> Dephospho-CoA. ATP + Pantetheine 4'-phosphate <=> Diphosphate + Dephospho-CoA (R03035, EC 2.7.7.3). Catalysed by pantetheine-phosphate adenylyltransferase: X265_20065.
(5) Dephospho-CoA <=> CoA. ATP + Dephospho-CoA <=> ADP + CoA (R00130, EC 2.7.1.24). Catalysed by dephospho-CoA kinase: X265_01045.

Reaction sequence 30
(1) D-Galactonate <=> 2-Dehydro-3-deoxy-D-galactonate. D-Galactonate <=> 2-Dehydro-3-deoxy-D-galactonate + H2O (R03033, EC 4.2.1.6). Catalysed by galactonate dehydratase: X265_22265.
(2) 2-Dehydro-3-deoxy-D-galactonate <=> 2-Dehydro-3-deoxy-6-phospho-D-galactonate. ATP + 2-Dehydro-3-deoxy-D-galactonate <=> ADP + 2-Dehydro-3-deoxy-6-phospho-D-galactonate (R03387, EC 2.7.1.58). Catalysed by 2-dehydro-3-deoxygalactonokinase: X265_30690.
(3) 2-Dehydro-3-deoxy-6-phospho-D-galactonate <=> D-Glyceraldehyde 3-phosphate. 2-Dehydro-3-deoxy-6-phospho-D-galactonate <=> Pyruvate + D-Glyceraldehyde 3-phosphate (R01064, EC 4.1.2.21). Catalysed by 2-dehydro-3-deoxyphosphogalactonate aldolase: X265_30685.
(4) D-Glyceraldehyde 3-phosphate <=> 3-Phospho-D-glyceroyl phosphate. Reaction R01061 (gap), as in step 3 of reaction sequence 3.
(5) 3-Phospho-D-glyceroyl phosphate <=> 3-Phospho-D-glycerate. Reaction R01512 (pgk), as in step 2 of reaction sequence 3.

Reaction sequence 31
(1) D-Glucose 1-phosphate <=> UDP-glucose. UTP + D-Glucose 1-phosphate <=> Diphosphate + UDP-glucose (R00289, EC 2.7.7.9). Catalysed by UTP--glucose-1-phosphate uridylyltransferase: X265_06920.
(2) UDP-glucose <=> Amylose. UDP-glucose + Amylose <=> UDP + Amylose (R00292, EC 2.4.1.11). Catalysed by glycogen synthase: X265_13015.
(3) From the substrate of step 1: D-Glucose 1-phosphate <=> ADP-glucose. Reaction R00948 (glgC), as in step 1 of reaction sequence 23.
(4) ADP-glucose <=> Amylose. Reaction R02421 (X265_10865, X265_26975), as in step 2 of reaction sequence 23.
(5) Amylose <=> Starch. Reaction R02110 (X265_09400), as in step 3 of reaction sequence 23.

Reaction sequence 32
(1) GTP <=> (8S)-3',8-Cyclo-7,8-dihydroguanosine 5'-triphosphate. GTP + S-Adenosyl-L-methionine + Reduced acceptor <=> (8S)-3',8-Cyclo-7,8-dihydroguanosine 5'-triphosphate + 5'-Deoxyadenosine + L-Methionine + Acceptor (R09394, EC 4.1.99.22). Catalysed by GTP 3',8-cyclase: X265_24560.
(2) (8S)-3',8-Cyclo-7,8-dihydroguanosine 5'-triphosphate <=> Precursor Z. (8S)-3',8-Cyclo-7,8-dihydroguanosine 5'-triphosphate + H2O <=> Precursor Z + Diphosphate (R11372, EC 4.6.1.17). Catalysed by cyclic pyranopterin monophosphate synthase: moaC (X265_20620).
(3) Precursor Z <=> Molybdopterin. Precursor Z + 2 Thiocarboxy-[sulfur-carrier protein] <=> Molybdopterin + 2 Sulfur-carrier protein (R09395, EC 2.8.1.12). Catalysed by molybdopterin synthase catalytic subunit: X265_31690.
(4) Molybdopterin <=> Adenylated molybdopterin. ATP + Molybdopterin <=> Diphosphate + Adenylated molybdopterin (R09726, EC 2.7.7.75). Catalysed by molybdopterin adenylyltransferase: moaB (X265_28495).
(5) Adenylated molybdopterin <=> Molybdoenzyme molybdenum cofactor. Adenylated molybdopterin + Molybdate <=> Molybdoenzyme molybdenum cofactor + AMP + H2O (R09735, EC 2.10.1.1). Catalysed by molybdopterin molybdotransferase: X265_20655, X265_29620, X265_29645, X265_29650.

Reaction sequence 33
(1) D-Fructose 6-phosphate <=> D-Mannose 6-phosphate. D-Mannose 6-phosphate <=> D-Fructose 6-phosphate (R00772, EC 5.3.1.8). Catalysed by mannose-6-phosphate isomerase: X265_03770; mannose-1-phosphate guanylyltransferase / mannose-6-phosphate isomerase: X265_14090, X265_29260.
(2) D-Mannose 6-phosphate <=> D-Mannose 1-phosphate (R01818, EC 5.4.2.8). Catalysed by phosphomannomutase / phosphoglucomutase: X265_04400.
(3) D-Mannose 1-phosphate <=> GDP-mannose. GTP + D-Mannose 1-phosphate <=> Diphosphate + GDP-mannose (R00885, EC 2.7.7.13). Catalysed by mannose-1-phosphate guanylyltransferase / mannose-6-phosphate isomerase: X265_14090, X265_29260.
(4) GDP-mannose <=> GDP-4-dehydro-6-deoxy-D-mannose. GDP-mannose <=> GDP-4-dehydro-6-deoxy-D-mannose + H2O (R00888, EC 4.2.1.47). Catalysed by GDPmannose 4,6-dehydratase: gmd (X265_13830), gmd (X265_23060), gmd (X265_37195).
(5) GDP-4-dehydro-6-deoxy-D-mannose <=> GDP-4-amino-4,6-dideoxy-alpha-D-mannose. GDP-4-amino-4,6-dideoxy-alpha-D-mannose + 2-Oxoglutarate <=> GDP-4-dehydro-6-deoxy-D-mannose + L-Glutamate (R10460, EC 2.6.1.102). Catalysed by perosamine synthetase: X265_13660, X265_13715.

Reaction sequence 34
(1) IMP <=> N6-(1,2-Dicarboxyethyl)-AMP. GTP + IMP + L-Aspartate <=> GDP + Orthophosphate + N6-(1,2-Dicarboxyethyl)-AMP (R01135, EC 6.3.4.4). Catalysed by adenylosuccinate synthase: X265_07895.
(2) N6-(1,2-Dicarboxyethyl)-AMP <=> AMP. N6-(1,2-Dicarboxyethyl)-AMP <=> Fumarate + AMP (R01083, EC 4.3.2.2). Catalysed by adenylosuccinate lyase: X265_15005.
(3) AMP <=> ADP. ATP + AMP <=> 2 ADP (R00127, EC 2.7.4.3). Catalysed by adenylate kinase: X265_22730.
(4) ADP <=> ATP. ATP + NDP <=> ADP + Nucleoside triphosphate (R00331, EC 2.7.4.6). Catalysed by nucleoside-diphosphate kinase: X265_17145.

Reaction sequence 35
(1) Sulfate <=> Adenylyl sulfate. ATP + Sulfate <=> Diphosphate + Adenylyl sulfate (R00529, EC 2.7.7.4). Catalysed by bifunctional enzyme CysN/CysC: cysC (X265_06795), cysC (X265_12890); sulfate adenylyltransferase subunit 2: X265_01370, X265_06800, X265_12895.
(2) Adenylyl sulfate <=> 3'-Phosphoadenylyl sulfate. ATP + Adenylyl sulfate <=> ADP + 3'-Phosphoadenylyl sulfate (R00509, EC 2.7.1.25). Catalysed by bifunctional enzyme CysN/CysC: cysC.
(3) 3'-Phosphoadenylyl sulfate <=> Sulfite. Thioredoxin + 3'-Phosphoadenylyl sulfate <=> Thioredoxin disulfide + Sulfite + Adenosine 3',5'-bisphosphate (R02021, EC 1.8.4.8). Catalysed by phosphoadenosine phosphosulfate reductase: X265_06825.
(4) Sulfite <=> Hydrogen sulfide. Hydrogen sulfide + 3 NADP+ + 3 H2O <=> Sulfite + 3 NADPH + 3 H+ (R00858, EC 1.8.1.2). Catalysed by sulfite reductase (NADPH) flavoprotein alpha-component: X265_19670; sulfite reductase (NADPH) hemoprotein beta-component: X265_06815.

Reaction sequence 36
(1) Glycine + Lipoylprotein <=> [Protein]-S8-aminomethyldihydrolipoyllysine + CO2 (R03425, EC 1.4.4.2). Catalysed by glycine cleavage system P protein (glycine dehydrogenase): X265_14900.
(2) [Protein]-S8-aminomethyldihydrolipoyllysine + Tetrahydrofolate <=> Dihydrolipoylprotein + 5,10-Methylenetetrahydrofolate + Ammonia (R04125, EC 2.1.2.10). Catalysed by glycine cleavage system T protein (aminomethyltransferase): X265_14910.
(3) Dihydrolipoylprotein <=> Lipoylprotein. Dihydrolipoylprotein + NAD+ <=> Lipoylprotein + NADH + H+ (R03815, EC 1.8.1.4). Catalysed by dihydrolipoyl dehydrogenase: X265_02025, lpdA.
(4) From the substrate of step 2: Glycine + Tetrahydrofolate <=> Ammonia + 5,10-Methylenetetrahydrofolate. Glycine + Tetrahydrofolate + NAD+ <=> 5,10-Methylenetetrahydrofolate + Ammonia + CO2 + NADH + H+ (R01221, EC 1.4.1.27). Catalysed by glycine cleavage system P protein (glycine dehydrogenase): X265_14900; dihydrolipoyl dehydrogenase: X265_02025, lpdA; glycine cleavage system T protein (aminomethyltransferase): X265_14910; glycine cleavage system H protein: gcvH (X265_14905).

Reaction sequence 37
(1) Nitrate <=> Nitrite. Reaction R00798 (X265_26830, X265_07975, X265_07970), as in step 1 of reaction sequence 22.
(2) Nitrite <=> Ammonia. Ammonia + 2 H2O + 6 Oxidized ferredoxin <=> Nitrite + 6 Reduced ferredoxin + 6 H+ (R00790, EC 1.7.7.1). Catalysed by ferredoxin-nitrite reductase: nirA (X265_19675). Alternatively: Ammonia + 3 NAD+ + 2 H2O <=> Nitrite + 3 NADH + 3 H+ (R00787, EC 1.7.1.4). Catalysed by nitrite reductase [NAD(P)H] large subunit: X265_26835. Alternatively: Ammonia + 3 NADP+ + 2 H2O <=> Nitrite + 3 NADPH + 3 H+ (R00789, EC 1.7.1.4). Catalysed by nitrite reductase [NAD(P)H] large subunit: X265_26835.

Reaction sequence 38
(1) 3-Methyl-2-oxobutanoic acid + Acetyl-CoA <=> alpha-Isopropylmalate. alpha-Isopropylmalate + CoA <=> Acetyl-CoA + 3-Methyl-2-oxobutanoic acid + H2O (R01213, EC 2.3.3.13). Catalysed by 2-isopropylmalate synthase: X265_10975, X265_24390.
(2) alpha-Isopropylmalate => (2R,3S)-3-Isopropylmalate. alpha-Isopropylmalate <=> 2-Isopropylmaleate + H2O (R03968, EC 4.2.1.33). Catalysed by 3-isopropylmalate/(R)-2-methylmalate dehydratase large subunit: leuC (X265_01820), leuC (X265_27740), leuC (X265_37665), leuC (X265_37730), leuC (X265_37975); 3-isopropylmalate/(R)-2-methylmalate dehydratase small subunit: leuD (X265_01780), leuD (X265_27745), leuD (X265_37725), leuD (X265_37980). Then: (2R,3S)-3-Isopropylmalate <=> 2-Isopropylmaleate + H2O (R04001, EC 4.2.1.33). Catalysed by 3-isopropylmalate/(R)-2-methylmalate dehydratase large subunit: leuC; 3-isopropylmalate/(R)-2-methylmalate dehydratase small subunit: leuD.
(3) (2R,3S)-3-Isopropylmalate <=> 4-Methyl-2-oxopentanoate. (2R,3S)-3-Isopropylmalate + NAD+ <=> (2S)-2-Isopropyl-3-oxosuccinate + NADH + H+ (R04426, EC 1.1.1.85). Catalysed by 3-isopropylmalate dehydrogenase: leuB (X265_01725), X265_26935, X265_27150. Then: 4-Methyl-2-oxopentanoate + CO2 <=> (2S)-2-Isopropyl-3-oxosuccinate (R01652). Non-enzymatic.

Reaction sequence 39 (genes listed for only part of it)
(1) Acetyl-CoA <=> Malonyl-CoA. ATP + Acetyl-CoA + HCO3- <=> ADP + Orthophosphate + Malonyl-CoA (R00742, EC 6.4.1.2). Catalysed by acetyl-CoA carboxylase, biotin carboxylase subunit: accC (X265_17970), accC (X265_38475), X265_39755; acetyl-CoA carboxylase carboxyl transferase subunit alpha: X265_02995; acetyl-CoA carboxylase carboxyl transferase subunit beta: X265_00400; acetyl-CoA carboxylase biotin carboxyl carrier protein: X265_17975, X265_38470, X265_38490, X265_39545, X265_39765, X265_39780.
(2) Malonyl-CoA <=> Malonyl-[acyl-carrier protein]. Malonyl-CoA + Acyl-carrier protein <=> CoA + Malonyl-[acyl-carrier protein] (R01626, EC 2.3.1.39). Catalysed by [acyl-carrier-protein] S-malonyltransferase: fabD (X265_17020).
(3) From the substrate of step 1: Acetyl-CoA <=> Acetyl-[acyl-carrier protein]. Reaction R01624. No gene is listed for this step.
(4) Acetyl-[acyl-carrier protein] + Malonyl-[acyl-carrier protein] <=> Acetoacetyl-[acp]. Reaction R04355 (X265_00285, fabF, X265_24285, X265_24290), as in step 1 of reaction sequence 1.
- Alternative to steps 3-4: Acetyl-CoA + Malonyl-[acyl-carrier protein] <=> Acetoacetyl-[acp]. Acetyl-CoA + Malonyl-[acyl-carrier protein] <=> Acetoacetyl-[acp] + CoA + CO2 (R10707, EC 2.3.1.180). Catalysed by 3-oxoacyl-[acyl-carrier-protein] synthase III: X265_21470.

Reaction sequence 40
(1) D-Glucose 1-phosphate <=> dTDP-glucose. dTTP + D-Glucose 1-phosphate <=> Diphosphate + dTDP-glucose (R02328, EC 2.7.7.24). Catalysed by glucose-1-phosphate thymidylyltransferase: X265_08435, rfbA (X265_12965), rfbA (X265_29415).
(2) dTDP-glucose <=> dTDP-4-oxo-6-deoxy-D-glucose. dTDP-glucose <=> dTDP-4-oxo-6-deoxy-D-glucose + H2O (R06513, EC 4.2.1.46). Catalysed by dTDP-glucose 4,6-dehydratase: rfbB (X265_12960), rfbB (X265_29420).
(3) dTDP-4-oxo-6-deoxy-D-glucose <=> dTDP-4-dehydro-beta-L-rhamnose (R06514, EC 5.1.3.13). Catalysed by dTDP-4-dehydrorhamnose 3,5-epimerase: rfbC (X265_29410).
(4) dTDP-4-dehydro-beta-L-rhamnose <=> dTDP-L-rhamnose. dTDP-L-rhamnose + NADP+ <=> dTDP-4-dehydro-beta-L-rhamnose + NADPH + H+ (R02777, EC 1.1.1.133). Catalysed by dTDP-4-dehydrorhamnose reductase: rfbD (X265_29405).

Reaction sequence 41
(1) Octanoyl-[acp] <=> [Lipoyl-carrier protein E2]-N6-octanoyl-L-lysine. Octanoyl-[acp] + Lipoyl-carrier protein E2 <=> [Lipoyl-carrier protein E2]-N6-octanoyl-L-lysine + Acyl-carrier protein (R12427, EC 2.3.1.181). Catalysed by lipoyl(octanoyl) transferase: X265_22185.
(2) [Lipoyl-carrier protein E2]-N6-octanoyl-L-lysine <=> Enzyme N6-(dihydrolipoyl)lysine. [Lipoyl-carrier protein E2]-N6-octanoyl-L-lysine + [Fe-S] cluster scaffold protein carrying a [4Fe-4S]2+ cluster + 2 S-Adenosyl-L-methionine + 2 Reduced [2Fe-2S] ferredoxin + 8 H+ <=> Enzyme N6-(dihydrolipoyl)lysine + [Fe-S] cluster scaffold protein + 2 Hydrogen sulfide + 4 Fe2+ + 2 L-Methionine + 2 5'-Deoxyadenosine + 2 Oxidized [2Fe-2S] ferredoxin (R12423, EC 2.8.1.8). Catalysed by lipoyl synthase: lipA (X265_19080).
(3) From the substrate of step 1: Octanoyl-[acp] <=> [Glycine cleavage system H]-N6-octanoyl-L-lysine. Octanoyl-[acp] + Glycine cleavage system H <=> [Glycine cleavage system H]-N6-octanoyl-L-lysine + Acyl-carrier protein (R12428, EC 2.3.1.181). Catalysed by lipoyl(octanoyl) transferase: X265_22185.
(4) [Glycine cleavage system H]-N6-octanoyl-L-lysine <=> Dihydrolipoylprotein. [Glycine cleavage system H]-N6-octanoyl-L-lysine + [Fe-S] cluster scaffold protein carrying a [4Fe-4S]2+ cluster + 2 S-Adenosyl-L-methionine + 2 Reduced [2Fe-2S] ferredoxin + 8 H+ <=> Dihydrolipoylprotein + [Fe-S] cluster scaffold protein + 2 Hydrogen sulfide + 4 Fe2+ + 2 L-Methionine + 2 5'-Deoxyadenosine + 2 Oxidized [2Fe-2S] ferredoxin (R12424, EC 2.8.1.8). Catalysed by lipoyl synthase: lipA.

Reaction sequence 42
(1) 3-Phospho-D-glycerate <=> 3-Phosphonooxypyruvate. 3-Phospho-D-glycerate + NAD+ <=> 3-Phosphonooxypyruvate + NADH + H+ (R01513, EC 1.1.1.95). Catalysed by D-3-phosphoglycerate dehydrogenase / 2-oxoglutarate reductase: X265_04810, X265_07845, X265_10450, X265_19610, X265_25150, X265_26360, X265_31325.
(2) 3-Phosphonooxypyruvate <=> O-Phospho-L-serine. O-Phospho-L-serine + 2-Oxoglutarate <=> 3-Phosphonooxypyruvate + L-Glutamate (R04173, EC 2.6.1.52). Catalysed by phosphoserine aminotransferase: X265_31330.
(3) O-Phospho-L-serine <=> L-Serine. O-Phospho-L-serine + H2O <=> L-Serine + Orthophosphate (R00582, EC 3.1.3.3). Catalysed by phosphoserine phosphatase: serB (X265_10640).

Reaction sequence 43
(1) L-Glutamate <=> L-Glutamyl 5-phosphate. ATP + L-Glutamate <=> ADP + L-Glutamyl 5-phosphate (R00239, EC 2.7.2.11). Catalysed by glutamate 5-kinase: X265_02130.
(2) L-Glutamyl 5-phosphate <=> L-Glutamate 5-semialdehyde. L-Glutamate 5-semialdehyde + Orthophosphate + NADP+ <=> L-Glutamyl 5-phosphate + NADPH + H+ (R03313, EC 1.2.1.41). Catalysed by glutamate-5-semialdehyde dehydrogenase: X265_02125.
(3) L-Glutamate 5-semialdehyde <=> (S)-1-Pyrroline-5-carboxylate. L-Glutamate 5-semialdehyde <=> (S)-1-Pyrroline-5-carboxylate + H2O (R03314). Non-enzymatic.
(4) (S)-1-Pyrroline-5-carboxylate <=> L-Proline. L-Proline + NADP+ <=> (S)-1-Pyrroline-5-carboxylate + NADPH + H+ (R01251, EC 1.5.1.2). Catalysed by pyrroline-5-carboxylate reductase: X265_31595, X265_39435.

Reaction sequence 44
(1) Propanoyl-CoA <=> (S)-Methylmalonyl-CoA. ATP + Propanoyl-CoA + HCO3- <=> ADP + Orthophosphate + (S)-Methylmalonyl-CoA (R01859, EC 6.4.1.3). Catalysed by propionyl-CoA carboxylase alpha subunit: X265_13480, X265_22220; propionyl-CoA carboxylase beta subunit: X265_13475, X265_22630.
(2) (S)-Methylmalonyl-CoA <=> (R)-Methylmalonyl-CoA. (R)-Methylmalonyl-CoA <=> (S)-Methylmalonyl-CoA (R02765, EC 5.1.99.1). Catalysed by methylmalonyl-CoA/ethylmalonyl-CoA epimerase: mce (X265_21035).
(3) (R)-Methylmalonyl-CoA <=> Succinyl-CoA (R00833, EC 5.4.99.2). Catalysed by methylmalonyl-CoA mutase: X265_13485, X265_13490, X265_25730, X265_25740.

Reaction sequence 45
(1) Pyruvate + Thiamin diphosphate => 2-(alpha-Hydroxyethyl)thiamine diphosphate. Pyruvate + Thiamin diphosphate <=> 2-(alpha-Hydroxyethyl)thiamine diphosphate + CO2 (R00014, EC 1.2.4.1, 2.2.1.6). Catalysed by pyruvate dehydrogenase E1 component subunit alpha: pdhA (X265_20510); pyruvate dehydrogenase E1 component subunit beta: X265_20505; pyruvate dehydrogenase E1 component: X265_13460, X265_26800; acetolactate synthase I/II/III large subunit: X265_09140, X265_10650, X265_16745, X265_26140, X265_30395, X265_38210; acetolactate synthase I/III small subunit: X265_10655.
(2) 2-(alpha-Hydroxyethyl)thiamine diphosphate + Enzyme N6-(lipoyl)lysine <=> [Dihydrolipoyllysine-residue acetyltransferase] S-acetyldihydrolipoyllysine + Thiamin diphosphate (R03270, EC 1.2.4.1). Catalysed by pyruvate dehydrogenase E1 component subunit alpha: pdhA; pyruvate dehydrogenase E1 component subunit beta: X265_20505; pyruvate dehydrogenase E1 component: X265_13460, X265_26800.
(3) [Dihydrolipoyllysine-residue acetyltransferase] S-acetyldihydrolipoyllysine => Acetyl-CoA + Enzyme N6-(dihydrolipoyl)lysine. Acetyl-CoA + Enzyme N6-(dihydrolipoyl)lysine <=> CoA + [Dihydrolipoyllysine-residue acetyltransferase] S-acetyldihydrolipoyllysine (R02569, EC 2.3.1.12). Catalysed by pyruvate dehydrogenase E2 component (dihydrolipoyllysine-residue acetyltransferase): X265_13465, X265_20490.
- Alternative to steps 1-3: Pyruvate <=> Acetyl-CoA. Pyruvate + CoA + NAD+ <=> Acetyl-CoA + CO2 + NADH + H+ (R00209, EC 1.2.1.104). Catalysed by pyruvate dehydrogenase E1 component subunit alpha: pdhA; pyruvate dehydrogenase E1 component subunit beta: X265_20505; pyruvate dehydrogenase E1 component: X265_13460, X265_26800; dihydrolipoyl dehydrogenase: X265_02025, lpdA; pyruvate dehydrogenase E2 component (dihydrolipoyllysine-residue acetyltransferase): X265_13465, X265_20490. Alternatively: 2 Reduced ferredoxin + Acetyl-CoA + CO2 + 2 H+ <=> 2 Oxidized ferredoxin + Pyruvate + CoA (R01196, EC 1.2.7.11). Catalysed by 2-oxoglutarate/2-oxoacid ferredoxin oxidoreductase subunit alpha: X265_09520; 2-oxoglutarate/2-oxoacid ferredoxin oxidoreductase subunit beta: X265_09515.
(4) Enzyme N6-(dihydrolipoyl)lysine <=> Enzyme N6-(lipoyl)lysine. Reaction R07618 (X265_02025, lpdA), as in step 6 of reaction sequence 4.

Reaction sequence 46
(1) Phosphatidylethanolamine <=> Phosphatidyl-N-methylethanolamine. S-Adenosyl-L-methionine + Phosphatidylethanolamine <=> S-Adenosyl-L-homocysteine + Phosphatidyl-N-methylethanolamine (R02056, EC 2.1.1.17). Catalysed by phosphatidylethanolamine/phosphatidyl-N-methylethanolamine N-methyltransferase: X265_00805, X265_08120, X265_10040, X265_20585.
(2) Phosphatidyl-N-methylethanolamine <=> Phosphatidyl-N-dimethylethanolamine. S-Adenosyl-L-methionine + Phosphatidyl-N-methylethanolamine <=> S-Adenosyl-L-homocysteine + Phosphatidyl-N-dimethylethanolamine (R03424, EC 2.1.1.71). Catalysed by phosphatidylethanolamine/phosphatidyl-N-methylethanolamine N-methyltransferase: X265_00805, X265_08120, X265_10040, X265_20585.
(3) Phosphatidyl-N-dimethylethanolamine <=> Phosphatidylcholine. S-Adenosyl-L-methionine + Phosphatidyl-N-dimethylethanolamine <=> S-Adenosyl-L-homocysteine + Phosphatidylcholine (R01320, EC 2.1.1.71). Catalysed by phosphatidylethanolamine/phosphatidyl-N-methylethanolamine N-methyltransferase: X265_00805, X265_08120, X265_10040, X265_20585.

Reaction sequence 47
(1) Phosphatidate <=> CDP-diacylglycerol. CTP + Phosphatidate <=> Diphosphate + CDP-diacylglycerol (R01799, EC 2.7.7.41). Catalysed by phosphatidate cytidylyltransferase: X265_20780.
(2) CDP-diacylglycerol <=> Phosphatidylserine. CDP-diacylglycerol + L-Serine <=> CMP + Phosphatidylserine (R01800, EC 2.7.8.8). Catalysed by CDP-diacylglycerol---serine O-phosphatidyltransferase: X265_24365.
(3) Phosphatidylserine <=> Phosphatidylethanolamine. Phosphatidylserine <=> Phosphatidylethanolamine + CO2 (R02055, EC 4.1.1.65). Catalysed by phosphatidylserine decarboxylase: psd (X265_10055), X265_24370.

Reaction sequence 48
(1) Carbamoyl phosphate + L-Ornithine <=> L-Citrulline. Carbamoyl phosphate + L-Ornithine <=> Orthophosphate + L-Citrulline (R01398, EC 2.1.3.3). Catalysed by ornithine carbamoyltransferase: argF (X265_34540).
(2) L-Citrulline + L-Aspartate <=> N-(L-Arginino)succinate. ATP + L-Citrulline + L-Aspartate <=> AMP + Diphosphate + N-(L-Arginino)succinate (R01954, EC 6.3.4.5). Catalysed by argininosuccinate synthase: X265_01625.
(3) N-(L-Arginino)succinate <=> L-Arginine + Fumarate. N-(L-Arginino)succinate <=> Fumarate + L-Arginine (R01086, EC 4.3.2.1). Catalysed by argininosuccinate lyase: argH (X265_33050), X265_39550.

Reaction sequence 49
(1) L-Serine <=> O-Acetyl-L-serine. L-Serine + Acetyl-CoA <=> O-Acetyl-L-serine + CoA (R00586, EC 2.3.1.30). Catalysed by serine O-acetyltransferase: X265_13030, cysE (X265_15730).
(2) O-Acetyl-L-serine + Hydrogen sulfide <=> L-Cysteine. O-Acetyl-L-serine + Hydrogen sulfide <=> L-Cysteine + Acetate (R00897, EC 2.5.1.47). Catalysed by cysteine synthase: X265_02795, X265_04710, cysK (X265_12500), X265_18970, cysK (X265_20005).

Reaction sequence 50
(1) L-Arginine <=> L-Ornithine. L-Arginine + H2O <=> L-Ornithine + Urea (R00551, EC 3.5.3.1). Catalysed by arginase: rocF (X265_11875).
(2) L-Ornithine <=> Putrescine. L-Ornithine <=> Putrescine + CO2 (R00670, EC 4.1.1.17). Catalysed by ornithine decarboxylase: X265_25130, X265_32595.

Reaction sequence 51
(1) L-Glutamate <=> gamma-L-Glutamyl-L-cysteine. ATP + L-Glutamate + L-Cysteine <=> ADP + Orthophosphate + gamma-L-Glutamyl-L-cysteine (R00894, EC 6.3.2.2). Catalysed by glutamate---cysteine ligase: X265_34070; glutamate---cysteine ligase / carboxylate-amine ligase: X265_11525, X265_11530.
(2) gamma-L-Glutamyl-L-cysteine <=> Glutathione. ATP + gamma-L-Glutamyl-L-cysteine + Glycine <=> ADP + Orthophosphate + Glutathione (R00497, EC 6.3.2.3). Catalysed by glutathione synthase: X265_00875.

Reaction sequence 52
(1) Acetyl-CoA <=> Acetyl phosphate. Acetyl-CoA + Orthophosphate <=> CoA + Acetyl phosphate (R00230, EC 2.3.1.8). Catalysed by phosphate acetyltransferase: X265_08175.
(2) Acetyl phosphate <=> Acetate. ATP + Acetate <=> ADP + Acetyl phosphate (R00315, EC 2.7.2.1). Catalysed by acetate kinase: X265_08180, X265_28465.

Reaction sequence 53
(1) (S)-Malate <=> Pyruvate + CO2. (S)-Malate + NADP+ <=> Pyruvate + CO2 + NADPH + H+ (R00216, EC 1.1.1.40). Catalysed by malate dehydrogenase (oxaloacetate-decarboxylating)(NADP+): X265_10795, X265_17275.
(2) Pyruvate <=> Phosphoenolpyruvate. ATP + Pyruvate + Orthophosphate <=> AMP + Phosphoenolpyruvate + Diphosphate (R00206, EC 2.7.9.1). Catalysed by pyruvate, orthophosphate dikinase: X265_28350, X265_28475.

Reaction sequence 54
(1) L-Proline <=> (S)-1-Pyrroline-5-carboxylate. L-Proline + Quinone <=> (S)-1-Pyrroline-5-carboxylate + Hydroquinone (R01253, EC 1.5.5.2). Catalysed by RHH-type transcriptional regulator, proline utilization regulon repressor / proline dehydrogenase / delta 1-pyrroline-5-carboxylate dehydrogenase: X265_30540.
(2) (S)-1-Pyrroline-5-carboxylate <=> L-Glutamate 5-semialdehyde. L-Glutamate 5-semialdehyde <=> (S)-1-Pyrroline-5-carboxylate + H2O (R03314). Non-enzymatic.
(3) L-Glutamate 5-semialdehyde <=> L-Glutamate. L-Glutamate 5-semialdehyde + NADP+ + H2O <=> L-Glutamate + NADPH + H+ (R13148, EC 1.2.1.88). Catalysed by RHH-type transcriptional regulator, proline utilization regulon repressor / proline dehydrogenase / delta 1-pyrroline-5-carboxylate dehydrogenase: X265_30540.

Reaction sequence 55
(1) UDP-glucose <=> UDP-glucuronate. UDP-glucose + H2O + 2 NAD+ <=> UDP-glucuronate + 2 NADH + 2 H+ (R00286, EC 1.1.1.22). Catalysed by UDPglucose 6-dehydrogenase: X265_04385, X265_29255.
(2) UDP-glucuronate <=> UDP-D-galacturonate (R01385, EC 5.1.3.6). Catalysed by UDP-glucuronate 4-epimerase: X265_29265.

Reaction sequence 56 (genes listed for only part of it)
(1) Acetyl-CoA <=> Malonyl-CoA. Reaction R00742 (accC, X265_39755, X265_02995, X265_00400, X265_17975, X265_38470, X265_38490, X265_39545, X265_39765, X265_39780), as in step 1 of reaction sequence 39.
(2) Malonyl-CoA <=> 3-Oxopropanoate. Reaction R00740. No gene is listed for this step.
(3) 3-Oxopropanoate <=> 3-Hydroxypropanoate. Reaction R09289. No gene is listed for this step.
(4) 3-Hydroxypropanoate <=> 3-Hydroxypropionyl-CoA. Reaction R09286. No gene is listed for this step.
(5) 3-Hydroxypropionyl-CoA <=> Propenoyl-CoA. 3-Hydroxypropionyl-CoA <=> Propenoyl-CoA + H2O (R03045, EC 4.2.1.17). Catalysed by enoyl-CoA hydratase: X265_25825; 3-hydroxyacyl-CoA dehydrogenase / enoyl-CoA hydratase / 3-hydroxybutyryl-CoA epimerase: X265_28985, X265_34095.
(6) Propenoyl-CoA <=> Propanoyl-CoA. Propanoyl-CoA + NADP+ <=> Propenoyl-CoA + NADPH + H+ (R00919, EC 1.3.1.-). Catalysed by acrylyl-CoA reductase (NADPH): X265_28315.
(7) Propanoyl-CoA <=> (S)-Methylmalonyl-CoA. Reaction R01859 (X265_13480, X265_22220, X265_13475, X265_22630), as in step 1 of reaction sequence 44.
(8) (S)-Methylmalonyl-CoA <=> (R)-Methylmalonyl-CoA. Reaction R02765 (mce), as in step 2 of reaction sequence 44.
(9) (R)-Methylmalonyl-CoA <=> Succinyl-CoA. Reaction R00833 (X265_13485, X265_13490, X265_25730, X265_25740), as in step 3 of reaction sequence 44.
(10) Succinyl-CoA <=> Succinate. Reaction R00406. No gene is listed for this step.
(11) Succinate <=> Fumarate. Reaction R02164 (X265_01670, X265_16280, X265_01665, sdhC, sdhD), as in step 8 of reaction sequence 4.
(12) Fumarate <=> (S)-Malate. Reaction R01082 (X265_14665, fumC), as in step 9 of reaction sequence 4.
(13) (S)-Malate <=> L-Malyl-CoA. Reaction R00406. No gene is listed for this step.
(14) L-Malyl-CoA <=> Acetyl-CoA + Glyoxylate. Reaction R00473 (X265_31260), as in step 5 of reaction sequence 17.
(15) From the product of step 6: Propanoyl-CoA <=> L-erythro-3-Methylmalyl-CoA. Propanoyl-CoA + Glyoxylate <=> L-erythro-3-Methylmalyl-CoA (R00934, EC 4.1.3.24). Catalysed by malyl-CoA/(S)-citramalyl-CoA lyase: X265_31260.
(16) L-erythro-3-Methylmalyl-CoA <=> 2-Methylfumaryl-CoA. Reaction R05076. No gene is listed for this step.
(17) 2-Methylfumaryl-CoA <=> 3-Methylfumaryl-CoA. Reaction R09283. No gene is listed for this step.
(18) 3-Methylfumaryl-CoA <=> (3S)-Citramalyl-CoA. 3-Methylfumaryl-CoA + H2O <=> (3S)-Citramalyl-CoA (R09282, EC 4.2.1.153). Catalysed by 3-methylfumaryl-CoA hydratase: X265_30470, X265_39745.
(19) (3S)-Citramalyl-CoA <=> Acetyl-CoA + Pyruvate (R00237, EC 4.1.3.25). Catalysed by malyl-CoA/(S)-citramalyl-CoA lyase: X265_31260.

Reaction sequence 57 (genes listed for only part of it)
(1) Acetyl-CoA <=> Pyruvate. Reaction R01196 (X265_09520, X265_09515), as in the alternative to steps 1-3 of reaction sequence 45.
(2) Pyruvate <=> Phosphoenolpyruvate. ATP + Pyruvate + H2O <=> AMP + Phosphoenolpyruvate + Orthophosphate (R00199, EC 2.7.9.2). Catalysed by pyruvate, water dikinase: X265_27635. Alternatively: Reaction R00206 (X265_28350, X265_28475), as in step 2 of reaction sequence 53.
(3) Phosphoenolpyruvate <=> Oxaloacetate. Orthophosphate + Oxaloacetate <=> H2O + Phosphoenolpyruvate + CO2 (R00345, EC 4.1.1.31). Catalysed by phosphoenolpyruvate carboxylase: X265_26190.
(4) Oxaloacetate <=> (S)-Malate. Reaction R00342 (mdh), as in step 10 of reaction sequence 4.
(5) (S)-Malate <=> Fumarate. Reaction R01082 (X265_14665, fumC), as in step 9 of reaction sequence 4.
(6) Fumarate <=> Succinate. Reaction R02164 (X265_01670, X265_16280, X265_01665, sdhC, sdhD), as in step 8 of reaction sequence 4.
(7) Succinate <=> Succinyl-CoA. Reaction R00405 (X265_02005, X265_01995), as in step 7 of reaction sequence 4.
(8) Succinyl-CoA <=> 2-Oxoglutarate. Reaction R01197 (X265_09520, X265_09515), as in the alternative to steps 4-5 of reaction sequence 4.
(9) 2-Oxoglutarate <=> Isocitrate. Reaction R00267 (X265_14930), as in step 3 of reaction sequence 4.
(10) Isocitrate <=> cis-Aconitate. Reaction R01900 (acnA), as in step 2 of reaction sequence 4.
(11) cis-Aconitate <=> Citrate. Reaction R01325 (acnA), as in step 2 of reaction sequence 4.
(12) Citrate <=> (3S)-Citryl-CoA. Reaction R01322. No gene is listed for this step.
(13) (3S)-Citryl-CoA <=> Oxaloacetate + Acetyl-CoA. Reaction R00354. No gene is listed for this step.

Reaction sequence 58 (genes listed for only part of it)
(1) Uroporphyrinogen III <=> Precorrin 2. Reaction R03194 (cobA), as in step 1 of reaction sequence 9.
(2) Precorrin 2 <=> Sirohydrochlorin. Precorrin 2 + NAD+ <=> Sirohydrochlorin + NADH + H+ (R03947, EC 1.3.1.76). Catalysed by uroporphyrin-III C-methyltransferase / precorrin-2 dehydrogenase / sirohydrochlorin ferrochelatase: cobA.
(3) Sirohydrochlorin <=> Cobalt-sirohydrochlorin. Reaction R05807. No gene is listed for this step.

The pathway described above: Metabolic pathways - Bradyrhizobium guangdongense
KEGG pathway bgq01100
